One subsystem of Path2Models BMID000000142607, a genome-scale metabolic model of Bifidobacterium breve (strain NCIMB 8807 / UCC2003): 17 reactions and 13 genes.
The model assigns no subsystems; reactions are grouped by the KEGG pathway of their KEGG reaction, so a group may be only a fragment of its pathway. Arrows are two-way because the pipeline did not curate directions.

- H(+) + hydrogen peroxide + Iminoaspartate ⇌ dioxygen + L-aspartate(1-) in the intracellular. L-aspartate:oxygen oxidoreductase (EC 1.4.3.16), encoded by Bbr_1220.
- H(+) + H(+) + Iminoaspartate + NADPH ⇌ L-aspartate(1-) + NADP(+) in the intracellular. L-aspartate:NADP+ oxidoreductase (deaminating) (EC 1.4.1.21), encoded by Bbr_1220.
- H(+) + H(+) + NADH(2-) + Iminoaspartate ⇌ L-aspartate(1-) + NAD(+) in the intracellular. L-aspartate:NAD+ oxidoreductase (deaminating) (EC 1.4.1.21), encoded by Bbr_1220.
- H2O + ATP + deamido-NAD(2-) + L-glutamine zwitterion ⇌ H(+) + diphosphate(3-) + AMP + NAD(+) + L-glutamate in the intracellular. Deamido-NAD+:L-glutamine amido-ligase (AMP-forming) (EC 6.3.1.5, 6.3.5.1), encoded by Bbr_0785.
- H2O + NAD(+) ⇌ 2 H(+) + AMP + beta-nicotinamide D-ribonucleotide in the intracellular. NAD+ phosphohydrolase (EC 3.6.1.22, 3.6.1.9, 6.5.1.2), encoded by Bbr_0480.
- H(+) + ATP + beta-nicotinamide D-ribonucleotide ⇌ diphosphate(3-) + NAD(+) in the intracellular. ATP:nicotinamide-nucleotide adenylyltransferase (EC 2.7.7.1, 2.7.7.18), encoded by Bbr_0718.
- H(+) + NADP(+) + ADP ⇌ ATP + NAD(+) in the intracellular. ATP:NAD+ 2'-phosphotransferase (EC 2.7.1.23), encoded by Bbr_0707 or Bbr_0922 or Bbr_0923 or Bbr_0924.
- NADPH + NAD(+) ⇌ NADH(2-) + NADP(+) in the intracellular. NADPH:NAD+ oxidoreductase (EC 1.6.1.1, 1.6.1.2), encoded by Bbr_0922 or Bbr_0923 or Bbr_0924 or Bbr_0707.
- H(+) + diphosphate(3-) + AMP + NAD(+) ⇌ NH4(+) + ATP + deamido-NAD(2-) in the intracellular. deamido-NAD+:ammonia ligase (AMP-forming) (EC 6.3.1.5, 6.3.5.1), encoded by Bbr_0785.
- H2O + deamido-NAD(2-) ⇌ 2 H(+) + AMP + nicotinate beta-D-ribonucleotide in the intracellular. Deamino-NAD+ nucleotidohydrolase (EC 3.6.1.22, 3.6.1.9), encoded by Bbr_0480.
- 2 H(+) + 5-phosphoribosyl diphosphate + quinolinate(2-) ⇌ diphosphate(3-) + CO(2) + nicotinate beta-D-ribonucleotide in the intracellular. Nicotinate-nucleotide:pyrophosphate phosphoribosyltransferase (carboxylating) (EC 2.4.2.19), encoded by Bbr_1219.
- nicotinate beta-D-ribonucleotide + H2O ⇌ beta-D-ribosylnicotinate + phosphate in the intracellular. Nicotinate D-ribonucleotide phosphohydrolase (EC 3.1.3.5), encoded by Bbr_1351.
- H(+) + nicotinate beta-D-ribonucleotide + ATP ⇌ diphosphate(3-) + deamido-NAD(2-) in the intracellular. ATP:nicotinamide-nucleotide adenylyltransferase (EC 2.7.7.1, 2.7.7.18), encoded by Bbr_0718.
- H(+) + nicotinate + 5-phosphoribosyl diphosphate ⇌ diphosphate(3-) + nicotinate beta-D-ribonucleotide in the intracellular. Nicotinate D-ribonucleotide:diphosphate phosphoribosyltransferase (EC 2.4.2.11), encoded by Bbr_0401.
- H2O + nicotinamide ⇌ NH4(+) + nicotinate in the intracellular. Nicotinamide amidohydrolase (EC 3.5.1.19), encoded by Bbr_0877.
- H2O + beta-nicotinamide D-ribonucleotide ⇌ beta-nicotinamide D-riboside + phosphate in the intracellular. Nicotinamide ribonucleotide phosphohydrolase (EC 3.1.3.5), encoded by Bbr_1351.
- Iminoaspartate + glycerone phosphate ⇌ 2 H2O + quinolinate(2-) + phosphate in the intracellular. glycerone phosphate:iminosuccinate alkyltransferase (cyclizing) (EC 2.5.1.72), encoded by Bbr_1221.

Subsystem: Nicotinate and nicotinamide metabolism